AGORA2 Escherichia coli O104 H4 str C236 11: Lipopolysaccharide biosynthesis
Organism: Escherichia coli O104 H4 str C236 11
31 reactions and 32 genes.

1. Glucosyltransferase IV, reversible, EC 2.4.1.-
   phosphate + Sucrose <=> D-Fructose + D-Glucose 1-phosphate  (cytosol)
   Genes: WP_000810500.1

2. 3-deoxy-D-manno-octulosonic-acid 8-phosphate synthease, reversible, EC 2.5.1.55
   D-Arabinose 5-phosphate + H2O + Phosphoenolpyruvate <=> 3-Deoxy-D-manno-octulosonate 8-phosphate + phosphate  (cytosol)
   Genes: EUBG_RS16955

3. 3-deoxy-manno-octulosonate-8-phosphatase, EC 3.1.3.45
   H2O + 3-Deoxy-D-manno-octulosonate 8-phosphate => 3-Deoxy-D-manno-2-octulosonate + phosphate  (cytosol)
   Genes: EUBG_RS05780

4. 3-deoxy-manno-octulosonate cytidylyltransferase, EC 2.7.7.38
   CTP + 3-Deoxy-D-manno-2-octulosonate => CMP-3-deoxy-D-manno-octulosonate + Diphosphate  (cytosol)
   Genes: (WP_000011590.1 or EUBG_RS19010) or (EUBG_RS22870 or EUBG_RS15885 or WP_000922446.1)

5. 3-deoxy-D-manno-octulosonic acid transferase, EC 2.4.99.13
   CMP-3-deoxy-D-manno-octulosonate + KDO-lipid IV(A) <=> CMP + H+ + KDO(2)-lipid IV(A)  (cytosol)

6. Endotoxin Synthesis (lauroyl transferase), EC 2.3.1.-
   Dodecanoyl-ACP (n-C12:0ACP) + KDO(2)-lipid IV(A) => acyl carrier protein + KDO(2)-lipid IV(A) with laurate  (cytosol)
   Genes: EUBG_RS24215 or EUBG_RS13205 or WP_000183365.1 or EUBG_RS10170 or EUBG_RS17640

7. Endotoxin Synthesis (myristoyl transferase), EC 2.3.1.-
   KDO(2)-lipid IV(A) with laurate + Myristoyl-ACP (n-C14:0ACP) => acyl carrier protein + KDO(2)-lipid (A)  (cytosol)

8. heptosyltransferase I (LPS core synthesis), EC 2.4.1.-
   ADP-L-glycero-D-manno-heptose + KDO(2)-lipid (A) => ADP + H+ + heptosyl-kdo2-lipidA  (cytosol)
   Genes: EUBG_RS03605

9. heptosyltransferase II (LPS core synthesis), EC 2.4.1.-
   ADP-L-glycero-D-manno-heptose + heptosyl-kdo2-lipidA => ADP + H+ + heptosyl-heptosyl-kdo2-lipidA  (cytosol)
   Genes: EUBG_RS03610

10. LPS heptose kinase I (LPS core synthesis), EC 2.7.1.166
   ATP + heptosyl-heptosyl-kdo2-lipidA => ADP + H+ + phospho-heptosyl-heptosyl-kdo2-lipidA  (cytosol)
   Genes: EUBG_RS03575

11. heptosyltransferase III (LPS core synthesis), EC 2.4.1.-
   ADP-L-glycero-D-manno-heptose + phospho-heptosyl-heptosyl-kdo2-lipidA => ADP + H+ + heptosyl-phospho-heptosyl-heptosyl-kdo2-lipidA  (cytosol)
   Genes: EUBG_RS03565

12. LPS heptose kinase II (LPS core synthesis), EC 2.7.1.167
   ATP + heptosyl-phospho-heptosyl-heptosyl-kdo2-lipidA => ADP + H+ + phospho-heptosyl-phospho-heptosyl-heptosyl-kdo2-lipidA  (cytosol)
   Genes: EUBG_RS03585

13. 3-deoxy-D-manno-octulosonic acid transferase III (LPS core biosynthesis), EC 2.4.99.12
   CMP-3-deoxy-D-manno-octulosonate + phospho-heptosyl-phospho-heptosyl-heptosyl-kdo2-lipidA => CMP + H+ + kdo-phospho-heptosyl-phospho-heptosyl-heptosyl-kdo2-lipidA  (cytosol)

14. rhamnosyltransferase I (LPS core biosynthesis), EC 2.4.1.-
   dTDP-L-rhamnose + kdo-phospho-heptosyl-phospho-heptosyl-heptosyl-kdo2-lipidA => dTDP + H+ + inner core oligosaccharide lipid A (E coli)  (cytosol)

15. glucosyltransferase I (LPS core synthesis), EC 2.4.1.-
   inner core oligosaccharide lipid A (E coli) + UDPglucose => glucosyl-inner core oligosaccharide lipid A + H+ + UDP  (cytosol)
   Genes: EUBG_RS03570

16. galactosyltransferase I (LPS core synthesis), EC 2.4.1.-
   glucosyl-inner core oligosaccharide lipid A + UDPglucose => galactosyl-glucosyl-inner core oligosaccharide lipid A + H+ + UDP  (cytosol)

17. glucosyltransferase II (LPS core synthesis), EC 2.4.1.-
   galactosyl-glucosyl-inner core oligosaccharide lipid A + UDPglucose => glucosyl-galactosyl-glucosyl-inner core oligosaccharide lipid A + H+ + UDP  (cytosol)
   Genes: EUBG_RS03580

18. glucosyltransferase III (LPS core synthesis), EC 2.4.1.-
   glucosyl-galactosyl-glucosyl-inner core oligosaccharide lipid A + UDPglucose => glucosyl-glucosyl-galactosyl-glucosyl-inner core oligosaccharide lipid A + H+ + UDP  (cytosol)

19. heptosyltransferase IV (LPS core synthesis), EC 2.4.1.56
   ADP-L-glycero-D-manno-heptose + glucosyl-glucosyl-galactosyl-glucosyl-inner core oligosaccharide lipid A => ADP + core oligosaccharide lipid A + H+  (cytosol)
   Genes: EUBG_RS03595

20. 3-deoxy-D-manno-octulosonic acid transferase, EC 2.4.99.12
   CMP-3-deoxy-D-manno-octulosonate + 2,3,23-Tetrakis(beta-hydroxymyristoyl)-D-glucosaminyl-1,6-beta-D-glucosamine 1,4-bisphosphate => CMP + H+ + KDO-lipid IV(A)  (cytosol)

21. sedoheptulose 7-phosphate isomerase (reversible), EC 5.3.1.-
   Sedoheptulose 7-phosphate <=> D-Glycero-D-manno-heptose 7-phosphate  (cytosol)

22. D-glycero-D-manno-heptose 7-phosphate kinase, EC 2.7.1.167, 2.7.7.70
   ATP + D-Glycero-D-manno-heptose 7-phosphate => ADP + D-Glycero-D-manno-heptose 1,7-bisphosphate + H+  (cytosol)

23. D-glycero-D-manno-heptose 1,7-bisphosphate phosphatase, EC 3.1.3.82, 3.1.3.83
   D-Glycero-D-manno-heptose 1,7-bisphosphate + H2O => D-Glycero-D-manno-heptose 1-phosphate + phosphate  (cytosol)
   Genes: EUBG_RS22735 or WP_001299673.1

24. D-glycero-D-manno-hepose 1-phosphate adenyltransferase, EC 2.7.1.167, 2.7.7.70
   ATP + D-Glycero-D-manno-heptose 1-phosphate + H+ => ADP-D-glycero-D-manno-heptose + Diphosphate  (cytosol)

25. ADP-D-glycero-D-manno-heptose epimerase, EC 5.1.3.20
   ADP-D-glycero-D-manno-heptose => ADP-L-glycero-D-manno-heptose  (cytosol)
   Genes: EUBG_RS03615

26. dTDP-4-dehydrorhamnose reductase, reversible, EC 1.1.1.133
   dTDP-4-dehydro-6-deoxy-L-mannose(2-) + H+ + NADPH <=> dTDP-L-rhamnose + NADP+  (cytosol)

27. UDP-3-O-acetylglucosamine deacetylase, EC 3.5.1.108
   H2O + UDP-3-O-(3-hydroxytetradecanoyl)-N-acetylglucosamine => Acetate + UDP-3-O-(3-hydroxytetradecanoyl)-D-glucosamine  (cytosol)
   Genes: WP_000595482.1 or EUBG_RS23245

28. UDP-3-O-(3-hydroxymyristoyl)glucosamine acyltransferase, EC 2.3.1.191
   (R)-3-Hydroxytetradecanoyl-[acyl-carrier protein] + UDP-3-O-(3-hydroxytetradecanoyl)-D-glucosamine => acyl carrier protein + H+ + UDP-2,3-bis(3-hydroxytetradecanoyl)glucosamine  (cytosol)
   Genes: EUBG_RS22850

29. Lipid A disaccaride synthase, EC 2.4.1.182
   2,3-Bis(3-hydroxytetradecanoyl)-beta-D-glucosaminyl 1-phosphate + UDP-2,3-bis(3-hydroxytetradecanoyl)glucosamine => H+ + Lipid A Disaccharide + UDP  (cytosol)
   Genes: EUBG_RS22835 or WP_000139667.1

30. Tetraacyldisaccharide 4kinase, EC 2.7.1.130
   ATP + Lipid A Disaccharide => ADP + H+ + 2,3,23-Tetrakis(beta-hydroxymyristoyl)-D-glucosaminyl-1,6-beta-D-glucosamine 1,4-bisphosphate  (cytosol)
   Genes: WP_000570540.1 or EUBG_RS19025

31. UDP-sugar hydrolase, EC 3.6.1.45
   H2O + UDP-2,3-bis(3-hydroxytetradecanoyl)glucosamine => 2 H+ + 2,3-Bis(3-hydroxytetradecanoyl)-beta-D-glucosaminyl 1-phosphate + UMP  (cytosol)
   Genes: EUBG_RS21085